Exchange and demand reactions in an organism or community that the file does not name
Subsystem of P. dorei H1 (complicatedZ/CGP), a genome-scale metabolic model of an organism or community that the file does not name. It holds 59 reactions.

Boundary reactions, extracellular, both ways: H+; Fumarate; Urea; Succinate; Pb; PPi; Cd2+; Cbl; L-Glutamate; Na+; Cu2+; L-Arabinose; chromate; NH3; Xanthosine; K+; Phosphate; Zn2+; D-Glucose; Dulcose; Spermidine; Xylose; Butyro-betaine; Putrescine; Glucuronate; XAN; D-Galacturonate; Galactose; Fe2+; L-Lactate; BET; Mn2+; Co2+; ARSENOBETAINE; Cl-; Hg2+; D-Malate; crotonobetaine; Mg; L-Fucose; Sulfate; Vitamin B12; L-Rhamnose; L-Lysine; Calomide; Oxalate; Formate; H2O; fe3; O2; Methanol; CO2; Enterobactin; Fe-enterochlin.

Boundary reactions, cytosol, leaves the system: S-Adenosyl-4-methylthio-2-oxobutanoate; Biomass; glycogen(n-1); 5'-Deoxyadenosine; p-Cresol.